MetaCyc:mevalonate pathway I (eukaryotes and bacteria) in an organism or community that the file does not name
Subsystem of Model Exported from COBRA Toolbox (emilpaulitz/PCM), a genome-scale metabolic model of an organism or community that the file does not name. It holds 3 reactions and 10 genes.

1. isopentenyl-diphosphate Delta3-Delta2-isomerase (R01123), EC 5.3.3.2
   [PR0101] Isopentenyl_diphosphate <-> Dimethylallyl_diphosphate  (chloroplast)
   Genes: lcl_NC_015441.3_prot_NP_001289822.2_1714 or lcl_NC_015442.3_prot_NP_001234853.1_2331

2. acetyl-CoA:acetyl-CoA C-acetyltransferase (R00238), EC 2.3.1.16, 2.3.1.9
   2 [FA0705] CoA 2:0 [Acetyl coenzyme A] + 4 H+, proton <-> CoA + Acetoacetyl-CoA  (chloroplast)
   Genes: lcl_NC_015442.3_prot_XP_004239258.1_1191 or lcl_NC_015444.3_prot_XP_004243582.1_1329 or lcl_NC_015444.3_prot_XP_010323906.1_1330 or lcl_NC_015444.3_prot_XP_010323907.1_1331 or lcl_NC_015444.3_prot_XP_010323908.1_1332
   Note: Evidence and GPR from Uniprot or BRENDA

3. acetyl-CoA:acetoacetyl-CoA C-acetyltransferase (thioester-hydrolysing, carboxymethyl-forming) (R01978), EC 2.3.3.10
   H2O, water + [FA0705] CoA 2:0 [Acetyl coenzyme A] + Acetoacetyl-CoA -> CoA + (S)-3-Hydroxy-3-methylglutaryl-CoA  (chloroplast)
   Genes: Potri.003G120300 or Potri.001G111700 or Potri.003G120400
   Note: Evidence and GPR from Uniprot or BRENDA